Pathway: Pentose phosphate pathway - Afipia carboxidovorans OM5 (Mississippi)
KEGG pathway oca00030
Organism: Afipia carboxidovorans OM5 (Mississippi) (Prokaryotes > Bacteria > Alphaproteobacteria > Afipia)
Genes are placed on KEGG's reference pathway by orthology. The organism may not use every step.
Class: Metabolism > Carbohydrate metabolism

The pentose phosphate pathway is a process of glucose turnover that produces NADPH as reducing equivalents and pentoses as essential parts of nucleotides. There are two different phases in the pathway. One is irreversible oxidative phase in which glucose-6P is converted to ribulose-5P by oxidative decarboxylation, and NADPH is generated. The other is reversible non-oxidative phase in which phosphorylated sugars are interconverted to generate xylulose-5P, ribulose-5P, and ribose-5P. Phosphoribosyl pyrophosphate (PRPP) formed from ribose-5P is an activated compound used in the biosynthesis of histidine and purine/pyrimidine nucleotides. This pathway map also shows the Entner-Doudoroff pathway where 6-P-gluconate is dehydrated and then cleaved into pyruvate and glyceraldehyde-3P.

Pentose phosphate pathway (Pentose phosphate cycle) (module M00004, complete in this genome)
1. beta-D-Glucose 6-phosphate => D-Glucono-1,5-lactone 6-phosphate. beta-D-Glucose 6-phosphate + NADP+ <=> D-Glucono-1,5-lactone 6-phosphate + NADPH + H+ (R02736, EC 1.1.1.363, 1.1.1.49). Catalysed by glucose-6-phosphate 1-dehydrogenase: zwf (OCAR_5068). Alternatively: beta-D-Glucose 6-phosphate + NAD+ <=> D-Glucono-1,5-lactone 6-phosphate + NADH + H+ (R10907, EC 1.1.1.363). Catalysed by glucose-6-phosphate 1-dehydrogenase: zwf.
2. D-Glucono-1,5-lactone 6-phosphate => 6-Phospho-D-gluconate. D-Glucono-1,5-lactone 6-phosphate + H2O <=> 6-Phospho-D-gluconate (R02035, EC 3.1.1.31). Catalysed by 6-phosphogluconolactonase: pgl (OCAR_5067).
3. 6-Phospho-D-gluconate => D-Ribulose 5-phosphate. 6-Phospho-D-gluconate + NADP+ <=> D-Ribulose 5-phosphate + CO2 + NADPH + H+ (R01528, EC 1.1.1.44). Catalysed by 6-phosphogluconate dehydrogenase: gnd (OCAR_5069). Alternatively: 6-Phospho-D-gluconate + NAD+ <=> D-Ribulose 5-phosphate + CO2 + NADH + H+ (R10221, EC 1.1.1.343). Catalysed by 6-phosphogluconate dehydrogenase: gnd.
4. D-Ribulose 5-phosphate <=> D-Xylulose 5-phosphate (R01529, EC 5.1.3.1). Catalysed by ribulose-phosphate 3-epimerase: rpe (OCAR_5463).
5. From the product of step 3: D-Ribulose 5-phosphate <=> D-Ribose 5-phosphate. D-Ribose 5-phosphate <=> D-Ribulose 5-phosphate (R01056, EC 5.3.1.6). Catalysed by ribose 5-phosphate isomerase A: rpiA (OCAR_6529).
6. D-Ribose 5-phosphate + D-Xylulose 5-phosphate <=> Sedoheptulose 7-phosphate + D-Glyceraldehyde 3-phosphate. Sedoheptulose 7-phosphate + D-Glyceraldehyde 3-phosphate <=> D-Ribose 5-phosphate + D-Xylulose 5-phosphate (R01641, EC 2.2.1.1). Catalysed by transketolase: tkt (OCAR_7310), tkt (OCAR_5071).
7. Sedoheptulose 7-phosphate + D-Glyceraldehyde 3-phosphate <=> D-Erythrose 4-phosphate + D-Fructose 6-phosphate (R08575, EC 2.2.1.2). Catalysed by transaldolase / glucose-6-phosphate isomerase: OCAR_5070.
8. D-Erythrose 4-phosphate + D-Xylulose 5-phosphate <=> D-Fructose 6-phosphate + D-Glyceraldehyde 3-phosphate. D-Fructose 6-phosphate + D-Glyceraldehyde 3-phosphate <=> D-Erythrose 4-phosphate + D-Xylulose 5-phosphate (R01067, EC 2.2.1.1). Catalysed by transketolase: tkt.
9. D-Fructose 6-phosphate <=> alpha-D-Glucose 6-phosphate. alpha-D-Glucose 6-phosphate <=> D-Fructose 6-phosphate (R13199, EC 5.3.1.9). Catalysed by transaldolase / glucose-6-phosphate isomerase: OCAR_5070.
10. alpha-D-Glucose 6-phosphate <=> beta-D-Glucose 6-phosphate (R02739, EC 5.3.1.9). Catalysed by transaldolase / glucose-6-phosphate isomerase: OCAR_5070.

Further reactions
D-Fructose 1,6-bisphosphate <=> D-Glyceraldehyde 3-phosphate. D-Fructose 1,6-bisphosphate <=> Glycerone phosphate + D-Glyceraldehyde 3-phosphate (R01068, EC 4.1.2.13). Catalysed by fructose-bisphosphate aldolase, class I: OCAR_7313.
D-Ribose 5-phosphate <=> 5-Phospho-alpha-D-ribose 1-diphosphate. ATP + D-Ribose 5-phosphate <=> AMP + 5-Phospho-alpha-D-ribose 1-diphosphate (R01049, EC 2.7.6.1). Catalysed by ribose-phosphate pyrophosphokinase: OCAR_7197.
D-Xylulose 5-phosphate => D-Glyceraldehyde 3-phosphate. D-Xylulose 5-phosphate + Orthophosphate <=> Acetyl phosphate + D-Glyceraldehyde 3-phosphate + H2O (R01621, EC 4.1.2.9). Catalysed by xylulose-5-phosphate/fructose-6-phosphate phosphoketolase: xfp (OCAR_6822).
D-Fructose 1,6-bisphosphate => D-Fructose 6-phosphate. D-Fructose 1,6-bisphosphate + H2O <=> D-Fructose 6-phosphate + Orthophosphate (R00762, EC 3.1.3.11). Catalysed by fructose-1,6-bisphosphatase II / sedoheptulose-1,7-bisphosphatase: glpX (OCAR_6017).
alpha-D-Glucose 6-phosphate <=> beta-D-Fructose 6-phosphate (R02740, EC 5.3.1.9). Catalysed by transaldolase / glucose-6-phosphate isomerase: OCAR_5070.
D-Gluconic acid => 6-Phospho-D-gluconate. ATP + D-Gluconic acid <=> ADP + 6-Phospho-D-gluconate (R01737, EC 2.7.1.12). Catalysed by gluconokinase: aroK (OCAR_5066).
D-Glycerate => 2-Phospho-D-glycerate. D-Glycerate + ATP <=> 2-Phospho-D-glycerate + ADP (R08572, EC 2.7.1.165). Catalysed by glycerate 2-kinase: OCAR_7443.
alpha-D-Ribose 1-phosphate <=> D-Ribose 5-phosphate (R01057, EC 5.4.2.2). Catalysed by phosphomannomutase / phosphoglucomutase: OCAR_7560.

Compounds on the reference map, across all species
Pyruvate; D-Glucose; D-Ribose 5-phosphate; D-Glyceraldehyde 3-phosphate; 5-Phospho-alpha-D-ribose 1-diphosphate; D-Ribose; 3-Phospho-D-glycerate; D-Glucono-1,5-lactone; D-Ribulose 5-phosphate; 2-Dehydro-3-deoxy-D-gluconate; beta-D-Glucose; D-Xylulose 5-phosphate; D-Gluconic acid; D-Glycerate; D-Erythrose 4-phosphate; 6-Phospho-D-gluconate; D-Glyceraldehyde; alpha-D-Ribose 1-phosphate; 2-Phospho-D-glycerate; alpha-D-Glucose 6-phosphate; 2-Deoxy-D-ribose 1-phosphate; 2-Deoxy-D-ribose 5-phosphate; D-Ribose 1,5-bisphosphate; beta-D-Glucose 6-phosphate; 6-Phospho-2-dehydro-D-gluconate; D-Glucono-1,5-lactone 6-phosphate; Deoxyribose; 2-Amino-2-deoxy-D-gluconate; 2-Dehydro-3-deoxy-6-phospho-D-gluconate; beta-D-Fructose 6-phosphate; beta-D-Fructose 1,6-bisphosphate; Sedoheptulose 7-phosphate; D-arabino-Hex-3-ulose 6-phosphate; 2-Keto-D-gluconic acid; D-Glucosaminate-6-phosphate

Modules complete in this genome
Pentose phosphate pathway (Pentose phosphate cycle) (M00004)
PRPP biosynthesis, ribose-5P => PRPP (M00005)
Pentose phosphate pathway, oxidative phase, glucose-6P => ribulose-5P (M00006)
Pentose phosphate pathway, non-oxidative phase, fructose-6P => ribose-5P (M00007)
